Porphyrin and chlorophyll metabolism in an organism or community that the file does not name
Subsystem of model_r1 (LabFisUFV/lista-GEM), a genome-scale metabolic model of an organism or community that the file does not name. It holds 12 reactions and 12 genes.

- H+ + L-glycine + succinyl-CoA => 5-aminolevulinate + CO2 + CoA in the mitochondrion. 5-aminolevulinate synthase (EC 2.3.1.37), encoded by ODQ75480.1. Included by getModelFromHomology
- iron(2+) + protoporphyrin => ferroheme b + 2 H+ in the mitochondrion. ferrochelatase (EC 4.99.1.1), encoded by ODQ70774.1. Included by getModelFromHomology
- farnesyl diphosphate + ferroheme b + H2O => diphosphate + heme o in the mitochondrion. Heme O synthase (EC 2.5.1.-), encoded by ODQ72219.1. Included by getModelFromHomology
- ATP + L-glutamate + tRNA(Glu) => AMP + diphosphate + Glu-tRNA(Glu) in the cytoplasm. glutamyl-tRNA synthetase (EC 6.1.1.17), encoded by ODQ74286.1. Included by getModelFromHomology
- ATP + L-glutamate + tRNA(Glu) => AMP + diphosphate + Glu-tRNA(Glu) in the mitochondrion. glutamyl-tRNA synthetase (EC 6.1.1.17), encoded by ODQ70341.1. Included by getModelFromHomology
- 2 5-aminolevulinate => H+ + 2 H2O + porphobilinogen in the cytoplasm. porphobilinogen synthase (EC 4.2.1.24), encoded by ODQ70908.1. Included by getModelFromHomology
- H2O + 4 porphobilinogen => 4 ammonium + preuroporphyrinogen in the cytoplasm. hydroxymethylbilane synthase (EC 2.5.1.61), encoded by ODQ74041.1 or ODQ75713.1. Included by getModelFromHomology
- 4 H+ + uroporphyrinogen III => 4 CO2 + coproporphyrinogen III in the cytoplasm. uroporphyrinogen decarboxylase (uroporphyrinogen III) (EC 4.1.1.37), encoded by ODQ74305.1. Included by getModelFromHomology
- coproporphyrinogen III + 2 H+ + oxygen => 2 CO2 + 2 H2O + protoporphyrinogen in the cytoplasm. coproporphyrinogen oxidase (O2 required) (EC 1.3.3.3), encoded by ODQ72509.1. Included by getModelFromHomology
- 2 S-adenosyl-L-methionine + uroporphyrinogen III => H+ + precorrin-2 + 2 S-adenosyl-L-homocysteine in the cytoplasm. uroporphyrinogen methyltransferase (EC 2.1.1.107), encoded by ODQ76333.1. Identified from homology to Yarrowia lipolytica
- NAD + precorrin-2 => H+ + NADH + sirohydrochlorin in the cytoplasm. sirohydrochlorin dehydrogenase (EC 1.3.1.76, 4.99.1.4), encoded by ODQ74779.1. Included by getModelFromHomology
- iron(2+) + sirohydrochlorin => 3 H+ + siroheme in the cytoplasm. sirohydrochlorin ferrochetalase (EC 1.3.1.76, 4.99.1.4), encoded by ODQ74779.1. Included by getModelFromHomology

Genes: ODQ75480.1, ODQ72509.1, ODQ70774.1, ODQ74286.1, ODQ70341.1, ODQ72219.1, ODQ74041.1, ODQ75713.1, ODQ70908.1, ODQ74779.1, ODQ74305.1, ODQ76333.1